Transport [c, m] in Saccharomyces cerevisiae S288C
Subsystem of Model Exported from COBRA Toolbox (hongzhonglu/yeast_GEM_multi_omics_analysis), a genome-scale metabolic model of Saccharomyces cerevisiae S288C. It holds 113 reactions and 26 genes.

1. 3-hexaprenyl-4,5-dihydroxybenzoate transport (r_1100)
   3-hexaprenyl-4,5-dihydroxybenzoic acid (s_0212) <=> 3-hexaprenyl-4,5-dihydroxybenzoic acid (s_0213)  (cytoplasm)

2. ADP/ATP transporter (r_1110)
   ADP (s_0394) + ATP (s_0437) <=> ADP (s_0397) + ATP (s_0434)  (cytoplasm)
   Genes: PET9 or AAC3 or AAC1

3. aspartate-glutamate transporter (r_1118)
   L-aspartate (s_0975) + L-glutamate (s_0991) => L-aspartate (s_0973) + L-glutamate (s_0993)  (cytoplasm)
   Genes: AGC1

4. carnithine-acetylcarnithine carrier (r_1120)
   (R)-carnitine (s_0023) + O-acetylcarnitine (s_1235) => (R)-carnitine (s_0021) + O-acetylcarnitine (s_1236)  (cytoplasm)
   Genes: CRC1

5. citrate transport (r_1127)
   citrate (s_0522) + phosphoenolpyruvate (s_1361) <=> citrate (s_0524) + phosphoenolpyruvate (s_1360)  (cytoplasm)
   Genes: CTP1

6. coenzyme A transport (r_1129)
   CoA (s_0529) => CoA (s_0532)  (cytoplasm)
   Genes: LEU5

7. D-lactate transport (r_1137)
   (R)-lactate (s_0025) + H+ (s_0794) => (R)-lactate (s_0027) + H+ (s_0799)  (cytoplasm)

8. D-lactate/pyruvate antiport (r_1138)
   (R)-lactate (s_0025) + pyruvate (s_1401) <=> (R)-lactate (s_0027) + pyruvate (s_1399)  (cytoplasm)

9. iron (II) transport (r_1179)
   iron(2+) (s_0924) => iron(2+) (s_0926)  (cytoplasm)
   Genes: MRS3 or MRS4

10. isopentenyl diphosphate transport (r_1182)
   isopentenyl diphosphate (s_0943) <=> isopentenyl diphosphate (s_0945)  (cytoplasm)

11. L-glutamate transport (r_1194)
   L-glutamate (s_0991) => L-glutamate (s_0993)  (cytoplasm)
   Genes: AGC1

12. malate transport (r_1226)
   (S)-malate (s_0066) + phosphate (s_1326) => (S)-malate (s_0068) + phosphate (s_1322)  (cytoplasm)
   Genes: DIC1

13. ornithine transport (r_1237)
   H+ (s_0794) + ornithine (s_1268) => H+ (s_0799) + ornithine (s_1266)  (cytoplasm)
   Genes: ORT1

14. pentaprenyl diphosphate transport (r_1242)
   pentaprenyl diphosphate (s_1311) <=> pentaprenyl diphosphate (s_1313)  (cytoplasm)

15. phosphate transport (r_1245)
   H+ (s_0794) + phosphate (s_1322) => H+ (s_0799) + phosphate (s_1326)  (cytoplasm)
   Genes: PIC2 or MIR1

16. S-adenosyl-L-methionine transport (r_1256)
   S-adenosyl-L-methionine (s_1416) <=> S-adenosyl-L-methionine (s_1419)  (cytoplasm)
   Genes: PET8

17. succinate transport (r_1264)
   phosphate (s_1326) + succinate (s_1458) => phosphate (s_1322) + succinate (s_1460)  (cytoplasm)
   Genes: DIC1

18. succinate-fumarate transport (r_1265)
   fumarate (s_0727) + succinate (s_1458) => fumarate (s_0725) + succinate (s_1460)  (cytoplasm)
   Genes: SFC1

19. 2-dehydro-3-deoxy-D-arabino-heptonate7-phohsphate transport (r_1567)
   7-phospho-2-dehydro-3-deoxy-D-arabino-heptonic acid (s_0349) <=> 7-phospho-2-dehydro-3-deoxy-D-arabino-heptonic acid (s_0350)  (cytoplasm)

20. 2-dehydropantoate transport (r_1568)
   2-dehydropantoate (s_0149) <=> 2-dehydropantoate (s_0150)  (cytoplasm)

21. 2-isopropylmalate transport (r_1574)
   2-isopropylmalate (s_0162) <=> 2-isopropylmalate (s_0164)  (cytoplasm)
   Genes: OAC1

22. 2-methyl-1-butanol transport (r_1576)
   2-methylbutanol (s_0169) <=> 2-methylbutanol (s_0171)  (cytoplasm)

23. 2-methylbutanal transport (r_1579)
   2-methylbutanal (s_0166) <=> 2-methylbutanal (s_0168)  (cytoplasm)

24. 2-methylpropanal transport (r_1583)
   isobutyraldehyde (s_0937) <=> isobutyraldehyde (s_0939)  (cytoplasm)

25. 2-oxobutanoate transporter (r_1585)
   2-oxobutanoate (s_0178) <=> 2-oxobutanoate (s_0179)  (cytoplasm)
   Genes: AQR1 or JEN1

26. 2-phenylethanol transport (r_1591)
   2-phenylethanol (s_0187) <=> 2-phenylethanol (s_0185)  (cytoplasm)

27. 3-carboxy-4-methyl-2-oxopentanoate transport (r_1595)
   (2S)-2-isopropyl-3-oxosuccinate (s_0010) <=> (2S)-2-isopropyl-3-oxosuccinate (s_0011)  (cytoplasm)

28. 3-methyl-2-oxopentanoate transport (r_1596)
   (S)-3-methyl-2-oxopentanoate (s_0056) <=> (S)-3-methyl-2-oxopentanoate (s_0060)  (cytoplasm)

29. 3-methylbutanal transport (r_1600)
   3-methylbutanal (s_0234) <=> 3-methylbutanal (s_0236)  (cytoplasm)
   Note: MetaNetX ID curated (PR #220)

30. 3-octaprenyl-4-hydroxybenzoate transport (r_1601)
   3-hexaprenyl-4-hydroxybenzoic acid (s_0215) <=> 3-hexaprenyl-4-hydroxybenzoic acid (s_0216)  (cytoplasm)

31. 4-aminobenzoate transport (r_1606)
   4-aminobenzoate (s_0271) <=> 4-aminobenzoate (s_0273)  (cytoplasm)

32. 4-aminobutanal transport (r_1607)
   4-aminobutanal (s_0274) <=> 4-aminobutanal (s_0275)  (cytoplasm)

33. 4-aminobutyrate transport (r_1608)
   gamma-aminobutyrate (s_0734) <=> gamma-aminobutyrate (s_0738)  (cytoplasm)

34. 4-hydroxy-2-oxoglutarate transport (r_1609)
   4-hydroxy-2-oxoglutarate (s_0282) <=> 4-hydroxy-2-oxoglutarate (s_0283)  (cytoplasm)

35. 4-hydroxybenzoate transport (r_1611)
   4-hydroxybenzoate (s_0286) <=> 4-hydroxybenzoate (s_0287)  (cytoplasm)

36. 5-aminolevulinate transport (r_1622)
   5-aminolevulinate (s_0315) <=> 5-aminolevulinate (s_0317)  (cytoplasm)

37. acetaldehyde transport (r_1632)
   acetaldehyde (s_0361) <=> acetaldehyde (s_0359)  (cytoplasm)

38. adenine transport (r_1640)
   adenine (s_0383) <=> adenine (s_0385)  (cytoplasm)

39. arginine transport (r_1657)
   H+ (s_0794) + L-arginine (s_0965) => H+ (s_0799) + L-arginine (s_0967)  (cytoplasm)
   Genes: RTC2

40. asparagine transport (r_1658)
   L-asparagine (s_0969) => L-asparagine (s_0971)  (cytoplasm)
   Genes: GNP1

41. CO2 transport (r_1696)
   CO2 (s_0456) <=> CO2 (s_0460)  (cytoplasm)

42. D-erythrose 4-phosphate transport (r_1708)
   D-erythrose 4-phosphate (s_0551) <=> D-erythrose 4-phosphate (s_0552)  (cytoplasm)

43. dhnpt transport (r_1738)
   7,8-dihydroneopterin (s_0343) <=> 7,8-dihydroneopterin (s_0344)  (cytoplasm)

44. dihydrofolate transport (r_1743)
   dihydrofolic acid (s_0625) <=> dihydrofolic acid (s_0626)  (cytoplasm)

45. dihydropteroate transport (r_1745)
   7,8-dihydropteroate (s_0347) <=> 7,8-dihydropteroate (s_0348)  (cytoplasm)
   Note: MetaNetX ID curated (PR #220)

46. dihydroxyacetone phosphate transport (r_1746)
   dihydroxyacetone phosphate (s_0632) <=> dihydroxyacetone phosphate (s_0629)  (cytoplasm)

47. ethanol transport, mitochondrial (r_1763)
   ethanol (s_0680) <=> ethanol (s_0682)  (cytoplasm)

48. farnesyl diphosphate transport (r_1766)
   farnesyl diphosphate (s_0190) <=> farnesyl diphosphate (s_0191)  (cytoplasm)

49. formate transport (r_1794)
   formate (s_0724) => formate (s_0722)  (cytoplasm)

50. glycerol-3-phosphate shuttle (r_1809)
   glycerol 3-phosphate (s_0767) <=> glycerol 3-phosphate (s_0770)  (cytoplasm)

51. glycine transport (r_1811)
   L-glycine (s_1003) <=> L-glycine (s_1005)  (cytoplasm)
   Genes: YMC1

52. glycoaldehyde transport (r_1812)
   glycolaldehyde (s_0775) <=> glycolaldehyde (s_0777)  (cytoplasm)

53. guanine transport (r_1819)
   guanine (s_0787) <=> guanine (s_0789)  (cytoplasm)

54. guanosine transport (r_1822)
   guanosine (s_0790) => guanosine (s_0792)  (cytoplasm)

55. L-histidine transport, mitochondrial (r_1837)
   L-histidine (s_1006) => L-histidine (s_1008)  (cytoplasm)
   Genes: RTC2

56. hydroxymethylglutaryl-CoA transport (r_1840)
   3-hydroxy-3-methylglutaryl-CoA (s_0218) <=> 3-hydroxy-3-methylglutaryl-CoA (s_0221)  (cytoplasm)

57. indole-3-acetaldehyde transport (r_1844)
   indol-3-ylacetaldehyde (s_0850) <=> indol-3-ylacetaldehyde (s_0852)  (cytoplasm)

58. indole-3-acetate transport (r_1846)
   indole-3-acetate (s_0853) <=> indole-3-acetate (s_0854)  (cytoplasm)

59. isoamyl alcohol transport (r_1864)
   isoamylol (s_0929) <=> isoamylol (s_0931)  (cytoplasm)

60. isobutyl alcohol transport (r_1869)
   isobutanol (s_0932) <=> isobutanol (s_0934)  (cytoplasm)

61. L-alanine transport (r_1874)
   L-alanine (s_0957) => L-alanine (s_0955)  (cytoplasm)

62. L-carnitine transport (r_1882)
   (R)-carnitine (s_0023) => (R)-carnitine (s_0021)  (cytoplasm)
   Genes: CRC1

63. L-erythro-4-hydroxyglutamate transport (r_1884)
   erythro-4-hydroxy-L-glutamic acid (s_0677) <=> erythro-4-hydroxy-L-glutamic acid (s_0678)  (cytoplasm)

64. L-isoleucine transport (r_1898)
   L-isoleucine (s_1018) => L-isoleucine (s_1016)  (cytoplasm)

65. L-proline transport (r_1905)
   L-proline (s_1035) <=> L-proline (s_1037)  (cytoplasm)

66. lysine transport (r_1919)
   L-lysine (s_1025) => L-lysine (s_1027)  (cytoplasm)
   Genes: RTC2

67. methionine transport (r_1935)
   L-methionine (s_1031) => L-methionine (s_1029)  (cytoplasm)
   Genes: GNP1

68. NH3 transport (r_1965)
   ammonium (s_0419) <=> ammonium (s_0421)  (cytoplasm)

69. O-acetylcarnintine transport into mitochondria (r_1976)
   O-acetylcarnitine (s_1235) => O-acetylcarnitine (s_1236)  (cytoplasm)
   Genes: CRC1

70. O2 transport (r_1978)
   oxygen (s_1275) <=> oxygen (s_1278)  (cytoplasm)

71. panthetheine 4'-phosphate transport (r_1996)
   pantetheine 4'-phosphate (s_1307) <=> pantetheine 4'-phosphate (s_1308)  (cytoplasm)

72. phenylacetaldehyde transport (r_2003)
   phenylacetaldehyde (s_1318) <=> phenylacetaldehyde (s_1320)  (cytoplasm)

73. phenylalanine transport (r_2004)
   L-phenylalanine (s_1032) => L-phenylalanine (s_1034)  (cytoplasm)

74. protoporphyrinogen IX transport (r_2022)
   protoporphyrinogen (s_1384) <=> protoporphyrinogen (s_1385)  (cytoplasm)

75. PRPP transport (r_2023)
   PRPP (s_1386) <=> PRPP (s_1387)  (cytoplasm)

76. pyrophosphate transport (r_2032)
   diphosphate (s_0633) <=> diphosphate (s_0636)  (cytoplasm)

77. quinolinate transport (r_2036)
   quinolinate (s_1403) <=> quinolinate (s_1404)  (cytoplasm)

78. riboflavin transport (r_2039)
   riboflavin (s_1405) => riboflavin (s_1407)  (cytoplasm)

79. S-adenosyl-L-homocysteine transport (r_2042)
   S-adenosyl-L-homocysteine (s_1413) <=> S-adenosyl-L-homocysteine (s_1415)  (cytoplasm)

80. serine transport (r_2045)
   L-serine (s_1039) <=> L-serine (s_1042)  (cytoplasm)
   Genes: GNP1

81. threonine transport (r_2072)
   L-threonine (s_1045) => L-threonine (s_1047)  (cytoplasm)
   Genes: GNP1

82. tryptophan transport (r_2082)
   L-tryptophan (s_1048) => L-tryptophan (s_1050)  (cytoplasm)

83. tryptophol transport (r_2085)
   tryptophol (s_1529) <=> tryptophol (s_1531)  (cytoplasm)

84. tyrosine transport (r_2086)
   L-tyrosine (s_1051) => L-tyrosine (s_1053)  (cytoplasm)

85. valine transport (r_2093)
   L-valine (s_1056) <=> L-valine (s_1058)  (cytoplasm)

86. water diffusion (r_2096)
   H2O (s_0803) <=> H2O (s_0807)  (cytoplasm)

87. proton leak (r_2129)
   H+ (s_0794) => H+ (s_0799)  (cytoplasm)

88. heme a transport (r_4040)
   heme a (s_0811) <=> heme a (s_3714)  (cytoplasm)

89. Magnesium transporter MRS2, mitochondrial (RNA-splicing protein MRS2) (r_4327)
   Mg(2+) (s_4013) <=> Mg(2+) (s_4014)  (cytoplasm)
   Genes: MRS2 or MFM1
   Note: added after new annotation (PR #142)

90. Iron-sulfur clusters transporter ATM1, mitochondrial (r_4337)
   ATP + H2O + porphyrin <=> ADP + H+ + phosphate + porphyrin  (cytoplasm)
   Genes: ATM1
   Note: added after new annotation (PR #142)

91. N-acetyl-L-glutamate transport (r_4476)
   N-acetyl-L-glutamate (s_4173) <=> N-acetyl-L-glutamate (s_1192)  (cytoplasm)
   Note: added after the Biolog update (PR #149); N-acetyl-L-glutamate_N Source

92. nicotinate transport (r_4605)
   H+ (s_0794) + nicotinate (s_1219) <=> H+ (s_0799) + nicotinate (s_1221)  (cytoplasm)

93. propionyl-CoA transport (r_4608)
   ATP + H2O + propionyl-CoA => ADP + H+ + phosphate + propionyl-CoA  (cytoplasm)
   Note: added after Gapfilling (PR #185); unknown transporter

94. oleate transport (r_4613)
   oleate (s_1260) <=> oleate (s_3677)  (cytoplasm)

95. L-glutamine transport (r_4615)
   L-glutamine (s_0999) <=> L-glutamine (s_3755)  (cytoplasm)

96. O-acetyl-L-serine transport (r_4621)
   O-acetyl-L-serine (s_1234) <=> O-acetyl-L-serine (s_3905)  (cytoplasm)

97. hydrogen sulfide transport (r_4622)
   hydrogen sulfide (s_0841) <=> hydrogen sulfide (s_3906)  (cytoplasm)

98. L-cysteinylglycine transport (r_4623)
   H+ (s_0794) + L-cysteinylglycine (s_0983) <=> H+ (s_0799) + L-cysteinylglycine (s_3925)  (cytoplasm)

99. thiosulfate transport (r_4625)
   thiosulfate (s_4113) <=> thiosulfate (s_4010)  (cytoplasm)

100. sulphite transport (r_4626)
   sulphite (s_1469) <=> sulphite (s_4011)  (cytoplasm)

101. ethyl hexanoate transport, mitochondrial (r_4634)
   ethyl hexanoate (s_4212) <=> ethyl hexanoate (s_4221)  (cytoplasm)
   Note: added for FA ester pathways (PR #190)

102. ethyl octanoate transport, mitochondrial (r_4635)
   ethyl octanoate (s_4214) <=> ethyl octanoate (s_4222)  (cytoplasm)
   Note: added for FA ester pathways (PR #190)

103. ethyl butanoate transport, mitochondrial (r_4636)
   ethyl butanoate (s_4216) <=> ethyl butanoate (s_4223)  (cytoplasm)
   Note: added for FA ester pathways (PR #190)

104. hexyl acetate transport, mitochondrial (r_4637)
   hexyl acetate (s_4218) => hexyl acetate (s_4224)  (cytoplasm)
   Note: added for FA ester pathways (PR #190)

105. ethyl decanoate transport, mitochondrial (r_4638)
   ethyl decanoate (s_4220) => ethyl decanoate (s_4225)  (cytoplasm)
   Note: added for FA ester pathways (PR #190)

106. ethyl acetate transport, mitochondrial (r_4650)
   ethyl acetate (s_4231) => ethyl acetate (s_0685)  (cytoplasm)
   Note: added for FA ester pathways (PR #190)

107. 1-propyl alcohol transport, mitochondrial (r_4655)
   propanol (s_4235) <=> propanol (s_4233)  (cytoplasm)
   Note: added for FA ester pathways (PR #190)

108. methionol transport, mitochondrial (r_4664)
   methionol (s_4241) <=> methionol (s_4239)  (cytoplasm)
   Note: added for FA ester pathways (PR #190)

109. tyrosol transport, mitochondrial (r_4673)
   tyrosol (s_4247) <=> tyrosol (s_4245)  (cytoplasm)
   Note: added for FA ester pathways (PR #190)

110. ethyl propionate transport, mitochondrial (r_4697)
   ethyl propionate (s_4253) <=> ethyl propionate (s_4261)  (cytoplasm)
   Note: added for FA ester pathways (PR #190)

111. polyphosphate transport, c-m (r_4745)
   H+ (s_0794) + polyphosphate (s_4018) <=> H+ (s_0799) + polyphosphate (s_4291)  (cytoplasm)
   Note: Volatile esters and polyphosphate curation (PR #337)

112. 2-oxoadipate and 2-oxoglutarate transport (r_1099)
   2-oxoadipic acid (s_0177) + 2-oxoglutarate (s_0180) <=> 2-oxoadipic acid (s_0176) + 2-oxoglutarate (s_0182)  (cytoplasm)
   Genes: ODC2 or ODC1

113. oxoglutarate/malate exchange (r_2132)
   (S)-malate (s_0066) + 2-oxoglutarate (s_0182) => (S)-malate (s_0068) + 2-oxoglutarate (s_0180)  (cytoplasm)
   Genes: ODC2 or ODC1

Genes: ODC2, ODC1, PET9, AAC3, AAC1, AGC1, CRC1, CTP1, LEU5, MRS3, MRS4, DIC1, ORT1, PIC2, MIR1, PET8, SFC1, OAC1, AQR1, JEN1, RTC2, GNP1, YMC1, MRS2, MFM1, ATM1